One subsystem of AGORA2 Blautia nov ERR2230073, a genome-scale metabolic model of Blautia nov ERR2230073, version 2.01: 7 reactions and 13 genes.

1. D-Fructose 1-Phosphate D-Glyceraldehyde-3-Phosphate-Lyase, EC 4.1.2.13
   D-Fructose 1-phosphate <=> Dihydroxyacetone phosphate + D-Glyceraldehyde  (cytosol)
   Genes: ERR2230073.contigs.RAST.CDS.2178 or ERR2230073.contigs.RAST.CDS.4205 or ERR2230073.contigs.RAST.CDS.1067 or ERR2230073.contigs.RAST.CDS.4024
   Rhea 30854; KEGG R02568; MetaNetX MNXR99460

2. Rhamnulose-1-phosphate aldolase, EC 4.1.2.19
   L-Rhamnulose 1-phosphate <=> Dihydroxyacetone phosphate + (S)-lactaldehyde  (cytosol)
   Genes: ERR2230073.contigs.RAST.CDS.401
   MetaNetX MNXR84117

3. L-fucose isomerase, EC 5.3.1.25
   L-fucose <=> L-fuculose  (cytosol)
   Genes: ERR2230073.contigs.RAST.CDS.4019
   MetaNetX MNXR2192

4. Hexokinase (D-Fructose:ATP), EC 2.7.1.1, 2.7.1.4
   ATP + D-Fructose => ADP + D-Fructose 6-phosphate + H+  (cytosol)
   Genes: ERR2230073.contigs.RAST.CDS.165 or ERR2230073.contigs.RAST.CDS.322 or ERR2230073.contigs.RAST.CDS.166 or ERR2230073.contigs.RAST.CDS.3422
   KEGG R00867; MetaNetX MNXR100614

5. Alpha-galactosidase (EC 3.2.1.22)
   H2O + mannotriose (beta-1,4) <=> D-Galactose + Melibiose  (cytosol)
   Genes: ERR2230073.contigs.RAST.CDS.3110
   MetaNetX MNXR79744

6. Phosphomannomutase, EC 5.4.2.8
   D-Mannose 1-phosphate <=> D-Mannose 6-phosphate  (cytosol)
   Genes: ERR2230073.contigs.RAST.CDS.3126
   Rhea 11143; KEGG R01818; MetaNetX MNXR101729

7. rhamnulokinase, EC 2.7.1.5
   ATP + L-Rhamnulose => ADP + H+ + L-Rhamnulose 1-phosphate  (cytosol)
   Genes: ERR2230073.contigs.RAST.CDS.4039
   MetaNetX MNXR4631

Subsystem: Fructose and mannose metabolism